One subsystem of 158879.11 (emmamglass/PATHGENN), a genome-scale metabolic model of Staphylococcus aureus subsp. aureus N315: 34 reactions.
The model file names no subsystems; reactions are grouped by the subsystem or pathway that their identifiers have in BiGG, VMH, KEGG or MetaCyc, so a group may be only a fragment of its pathway.

- Thyminose [extracellular] => Thyminose [cytosol]. Trans-Rxnavi-26433.Ce.Brachyexp.2-Deoxyribose_2-Deoxyribose, no gene assigned.
- L-Tyrosine [extracellular] => L-Tyrosine [cytosol]. L-tyrosine transport via diffusion (extracellular to periplasm), no gene assigned.
- L-Isoleucine [extracellular] => L-Isoleucine [cytosol]. L-isoleucine transport via diffusion (extracellular to periplasm), no gene assigned.
- BIOT [extracellular] => BIOT [cytosol]. TRANS-RXN0-240.cp, no gene assigned.
- L-Arginine [extracellular] => L-Arginine [cytosol]. L-arginine transport via diffusion, no gene assigned.
- Phosphate [extracellular] => Phosphate [cytosol]. phosphate transport via diffusion (extracellular to periplasm), no gene assigned.
- L-Leucine [extracellular] => L-Leucine [cytosol]. L-leucine transport via diffusion (extracellular to periplasm), no gene assigned.
- L-Cysteine [extracellular] => L-Cysteine [cytosol]. L-cysteine transport via diffusion (extracellular to periplasm), no gene assigned.
- Co2+ [extracellular] => Co2+ [cytosol]. cobalt (Co+2) transport via diffusion (extracellular to periplasm), no gene assigned.
- Mg [extracellular] => Mg [cytosol]. magnesium transport in/out via permease (no H+) (EC 1.A.35.-.-), no gene assigned.
- L-Glutamate [extracellular] + L-Proline [extracellular] => L-Glutamate [cytosol] + L-Proline [cytosol]. -, no gene assigned.
- L-Valine [extracellular] => L-Valine [cytosol]. Trans-Rxnbwi-115362.Ce.Maizeexp.Val_Val, no gene assigned.
- L-Histidine [extracellular] => L-Histidine [cytosol]. L-histidine transport via diffusion (extracellular to periplasm), no gene assigned.
- PAN [extracellular] + Na+ [extracellular] => Na+ [cytosol] + PAN [cytosol]. Pantothenate sodium symporter (periplasm), no gene assigned.
- Ca2+ [extracellular] => Ca2+ [cytosol]. calcium (Ca+2) transport via diffusion (extracellular to periplasm), no gene assigned.
- HYXN [extracellular] => HYXN [cytosol]. Hypoxanthine transport (periplasm), no gene assigned.
- K+ [extracellular] => K+ [cytosol]. Potassium uptake (EC 1.A.1.-.-), no gene assigned.
- Mn2+ [extracellular] => Mn2+ [cytosol]. manganese transport in via permease (no H+), no gene assigned.
- Cl- [extracellular] => Cl- [cytosol]. chloride (Cl-1) transport via diffusion (extracellular to periplasm), no gene assigned.
- Pyridoxol [extracellular] => Pyridoxol [cytosol]. Vitamin B6 Transport (Plasma Membrane), no gene assigned.
- L-Lysine [extracellular] => L-Lysine [cytosol]. L-lysine transport via diffusion (extracellular to periplasm), no gene assigned.
- Folate [extracellular] => Folate [cytosol]. Folate Transport (Plasma Membrane), no gene assigned.
- L-Tryptophan [extracellular] => L-Tryptophan [cytosol]. tryptophan uptake, no gene assigned.
- Cytosine [extracellular] => Cytosine [cytosol]. cytosine transport via diffusion (extracellular to periplasm), no gene assigned.
- L-Methionine [extracellular] => L-Methionine [cytosol]. L-methionine transport via diffusion (extracellular to periplasm), no gene assigned.
- Nicotinamide [extracellular] => Nicotinamide [cytosol]. Nicotinamide Transport, no gene assigned.
- Riboflavin [extracellular] => Riboflavin [cytosol]. Riboflavin permease, no gene assigned.
- L-Threonine [extracellular] => L-Threonine [cytosol]. L-threonine transport via diffusion (extracellular to periplasm), no gene assigned.
- D-Glucose [extracellular] + Phosphoenolpyruvate [cytosol] => Pyruvate [cytosol] + D-glucose-6-phosphate [cytosol]. D-Glucose Transport Via Pep:Pyr Pts, no gene assigned.
- L-Phenylalanine [extracellular] => L-Phenylalanine [cytosol]. L-phenylalanine transport via diffusion (extracellular to periplasm), no gene assigned.
- L-Glutamine [extracellular] => L-Glutamine [cytosol]. L-glutamine transport via diffusion (extracellular to periplasm), no gene assigned.
- Glycine [extracellular] => Glycine [cytosol]. Trans-Rxnbwi-115362.Ce.Maizeexp.Gly_Gly, no gene assigned.
- L-Serine [extracellular] => L-Serine [cytosol]. L-serine transport via diffusion (extracellular to periplasm), no gene assigned.
- L-Asparagine [extracellular] => L-Asparagine [cytosol]. Trans-Rxnbwi-115362.Ce.Maizeexp.Asn_Asn, no gene assigned.

Subsystem: Transport